Evidenced-Zma-Model_SEED_model (cropsinsilico/tissue-specific-FBA-models): genome-scale metabolic model of Zea mays
File Seaver2015_Evidenced-Maize-Leaf-Model_corrected.sbml in the GitHub repository cropsinsilico/tissue-specific-FBA-models.

The model has 2361 reactions, 2664 metabolites and 2869 genes. Metabolites by compartment: cytosol_0 1108, plastid_0 567, mitochondria_0 224, endoplasmic_Reticulum_0 185, nucleus_0 184, peroxisome_0 146, cell_Wall_0 76, extracellular_0 70, vacuole_0 53, Golgi_0 51.
The model file names no subsystems; reactions are grouped by the subsystem or pathway that their identifiers have in BiGG, VMH, KEGG or MetaCyc, so a group may be only a fragment of its pathway.

Subsystems (reactions, genes):
- Transport: 254, 0
- Reactions with no subsystem: 172, 215
- glycolipid desaturation: 84, 20
- Purine metabolism: 77, 105
- Fatty acid biosynthesis: 57, 61
- phospholipid desaturation: 57, 20
- Glycolysis / Gluconeogenesis: 54, 220
- Porphyrin and chlorophyll metabolism: 53, 67
- Terpenoid backbone biosynthesis: 53, 77
- Pyrimidine metabolism: 52, 75
- Glycine, serine and threonine metabolism: 48, 105
- Arginine and proline metabolism: 41, 52
- Phenylalanine, tyrosine and tryptophan biosynthesis: 37, 100
- Carotenoid biosynthesis: 37, 49
- Exchange and demand reactions: 37, 0
- Cysteine and methionine metabolism: 35, 105
- Alanine, aspartate and glutamate metabolism: 33, 122
- Ubiquinone and other terpenoid-quinone biosynthesis: 32, 65
- Phenylpropanoid biosynthesis: 32, 71
- jasmonic acid biosynthesis: 31, 9
- Starch and sucrose metabolism: 30, 148
- superpathway of fatty acid biosynthesis II (plant): 26, 32
- Riboflavin metabolism: 24, 40
- Pentose phosphate pathway: 23, 59
- Citrate cycle (TCA cycle): 22, 63
- Nicotinate and nicotinamide metabolism: 21, 40
- Steroid biosynthesis: 21, 39
- Histidine metabolism: 20, 21
- Galactose metabolism: 19, 49
- Valine, leucine and isoleucine biosynthesis: 19, 26
- Glyoxylate and dicarboxylate metabolism: 17, 34
- Glutathione metabolism: 16, 27
- Glycerophospholipid metabolism: 16, 31
- Folate biosynthesis: 16, 12
- fatty acid elongation -- saturated: 16, 10
- Thiamine metabolism: 15, 18
- Flavonoid biosynthesis: 15, 17
- detoxification of reactive carbonyls in chloroplasts: 15, 11
- Brassinosteroid biosynthesis: 14, 7
- Valine, leucine and isoleucine degradation: 13, 23
- aerobic respiration I (cytochrome c): 13, 116
- Lysine biosynthesis: 12, 18
- Diterpenoid biosynthesis: 12, 10
- fatty acid beta-oxidation II (peroxisome): 12, 17
- superpathway of carotenoid biosynthesis in plants: 12, 12
- carotenoid cleavage: 12, 6
- Vitamin B6 metabolism: 11, 12
- Amino sugar and nucleotide sugar metabolism: 11, 31
- Sulfur metabolism: 11, 15
- Fructose and mannose metabolism: 11, 24
- One carbon pool by folate: 11, 20
- Tryptophan metabolism: 11, 21
- Pantothenate and CoA biosynthesis: 10, 32
- Sphingolipid metabolism: 10, 18
- Glucosinolate biosynthesis: 10, 11
- cytokinins degradation: 10, 7
- cholesterol biosynthesis II (via 24,25-dihydrolanosterol): 10, 8
- Carbon fixation in photosynthetic organisms: 9, 20
- Pyruvate metabolism: 9, 39
- Fatty acid elongation: 9, 1
- alpha-Linolenic acid metabolism: 9, 27
- 2-oxoisovalerate decarboxylation to isobutanoyl-CoA: 9, 14
- plant sterol biosynthesis: 9, 7
- long-chain fatty acid activation: 8, 18
- 2-oxoglutarate decarboxylation to succinyl-CoA: 8, 16
- Pentose and glucuronate interconversions: 7, 36
- Lipopolysaccharide biosynthesis: 7, 9
- molybdenum cofactor biosynthesis: 7, 7
- oxygenic photosynthesis: 7, 50
- superpathway of acetyl-CoA biosynthesis: 7, 14
- superpathway of ergosterol biosynthesis I: 7, 1
- (aminomethyl)phosphonate degradation: 6, 29
- Nitrogen metabolism: 6, 13
- Cyanoamino acid metabolism: 6, 13
- Ascorbate and aldarate metabolism: 6, 13
- L-valine degradation I: 6, 15
- suberin monomers biosynthesis: 6, 9
- phytyl diphosphate biosynthesis: 6, 1
- Betalain biosynthesis: 6, 0
- cis-vaccenate biosynthesis: 6, 22
- superpathway of branched chain amino acid biosynthesis: 6, 6
- L-ascorbate biosynthesis I (L-galactose pathway): 6, 9
- thiazole biosynthesis III (eukaryotes): 6, 3
- superpathway of chorismate metabolism: 5, 15
- Phenylalanine metabolism: 5, 23
- beta-Alanine metabolism: 5, 13
- Zeatin biosynthesis: 5, 1
- Flavone and flavonol biosynthesis: 5, 1
- cytokinin-O-glucosides biosynthesis: 5, 1
- Fatty Acid Degradation: 4, 13
- superoxide radicals degradation: 4, 35
- Methane metabolism: 4, 6
- Inositol phosphate metabolism: 4, 6
- Propanoate metabolism: 4, 9
- Linoleic acid metabolism: 4, 15
- unsaturated, even numbered fatty acid beta-oxidation: 4, 10
- superpathway of purine nucleotides de novo biosynthesis II: 4, 6
- ophiobolin F biosynthesis: 4, 13
- Biosynthesis of unsaturated fatty acids: 4, 1
- heterolactic fermentation: 4, 5
- oleate biosynthesis I (plants): 4, 18
- ubiquinol-9 biosynthesis (prokaryotic): 4, 13
- traumatin and (Z)-3-hexen-1-yl acetate biosynthesis: 4, 9
- glycogen degradation I: 4, 2
- dTDP-L-rhamnose biosynthesis: 4, 1
- pyridoxal 5'-phosphate biosynthesis II: 4, 7
- superpathway of C28 brassinosteroid biosynthesis: 4, 1
- cholesterol biosynthesis (algae, late side-chain reductase): 4, 7
- phylloquinol biosynthesis: 4, 4
- chlorophyll a biosynthesis II: 4, 1
- palmitoleate biosynthesis II (plants and bacteria): 4, 12
- gamma-linolenate biosynthesis II (animals): 4, 18
- thiosulfate disproportionation IV (rhodanese): 4, 9
- propene degradation: 4, 0
- cyanate degradation: 3, 6
- Lysine degradation: 3, 6
- Glycerolipid metabolism: 3, 1
- Streptomycin biosynthesis: 3, 11
- Benzoate degradation: 3, 2
- L-cysteine degradation III: 3, 5
- Biotin metabolism: 3, 7
- Selenocompound metabolism: 3, 4
- glycerol-3-phosphate to cytochrome bo oxidase electron transfer: 3, 3
- flavonoid biosynthesis (in equisetum): 3, 4
- ethylene biosynthesis I (plants): 3, 10
- superpathway of ammonia assimilation (plants): 3, 2
- ubiquinol-9 biosynthesis (eukaryotic): 3, 5
- NADH repair: 3, 0
- sterculate biosynthesis: 3, 2
- ethanol degradation IV: 3, 5
- cholesterol biosynthesis III (via desmosterol): 3, 1
- thioredoxin pathway: 3, 10
- C4 photosynthetic carbon assimilation cycle, NADP-ME type: 3, 0
- solasodine glycosylation: 3, 7
- superpathway of phospholipid biosynthesis I (bacteria): 3, 17
- benzoate biosynthesis I (CoA-dependent, beta-oxidative): 3, 0
- NAD/NADH phosphorylation and dephosphorylation: 2, 4
- L-leucine degradation I: 2, 3
- Synthesis and degradation of ketone bodies: 2, 5
- Tyrosine metabolism: 2, 2
- L-lysine biosynthesis I: 2, 4
- adenosylcobalamin biosynthesis II (aerobic): 2, 4
- superpathway of cytosolic glycolysis (plants), pyruvate dehydrogenase and TCA cycle: 2, 16
- sporopollenin precursors biosynthesis: 2, 1
- melibiose degradation: 2, 12
- indole-3-acetate biosynthesis II: 2, 0
- GDP-L-fucose biosynthesis II (from L-fucose): 2, 3
- biotin biosynthesis I: 2, 4
- L-isoleucine degradation I: 2, 3
- pyrimidine deoxyribonucleotides de novo biosynthesis III: 2, 2
- L-methionine biosynthesis I: 2, 13
- mannitol degradation II: 2, 16
- spermine and spermidine degradation I: 2, 3
- jasmonoyl-amino acid conjugates biosynthesis I: 2, 4
- L-ascorbate degradation V: 2, 0
- plastoquinol-9 biosynthesis I: 2, 2
- indole-3-acetate activation I: 2, 2
- superpathway of phospholipid biosynthesis II (plants): 2, 3
- chlorophyll cycle: 2, 7
- methylquercetin biosynthesis: 2, 1
- chlorophyll a degradation II: 2, 2
- methylerythritol phosphate pathway II: 2, 1
- assimilatory sulfate reduction II: 2, 1
- ATP biosynthesis: 2, 0
- C4 photosynthetic carbon assimilation cycle, NAD-ME type: 2, 0
- diacylglycerol and triacylglycerol biosynthesis: 2, 12
- sucrose degradation II (sucrose synthase): 2, 21
- superpathway of L-methionine biosynthesis (by sulfhydrylation): 2, 2
- Butanoate metabolism: 2, 0
- colanic acid building blocks biosynthesis: 2, 0
- indole-3-acetate activation II: 2, 0
- gibberellin biosynthesis IV (Gibberella fujikuroi): 2, 0
- tRNA splicing I: 2, 0
- alkane oxidation: 2, 0
- galactolipid biosynthesis I: 2, 0
- Chloroalkane and chloroalkene degradation: 2, 0
- phytol salvage pathway: 2, 0
- S-methyl-L-methionine cycle: 1, 1
- superpathway of (Kdo)2-lipid A biosynthesis: 1, 2
- Steroid hormone biosynthesis: 1, 3
- Tropane, piperidine and pyridine alkaloid biosynthesis: 1, 0
- superpathay of heme b biosynthesis from glutamate: 1, 2
- formaldehyde oxidation II (glutathione-dependent): 1, 3
- superpathway of L-arginine and L-ornithine degradation: 1, 0
- superpathway of histidine, purine, and pyrimidine biosynthesis: 1, 1
- L-methionine salvage from L-homocysteine: 1, 5
- formaldehyde assimilation I (serine pathway): 1, 0
- alliin metabolism: 1, 0
- lactose degradation III: 1, 2
- Polyketide sugar unit biosynthesis: 1, 1
- protein O-mannosylation I (yeast): 1, 3
- D-galactose degradation I (Leloir pathway): 1, 2
- L-methionine biosynthesis II (plants): 1, 8
- Triacylglycerol degradation: 1, 6
- mixed acid fermentation: 1, 6
- 4-amino-2-methyl-5-diphosphomethylpyrimidine biosynthesis: 1, 4
- sulfur oxidation IV (intracellular sulfur): 1, 0
- L-rhamnose degradation II: 1, 0
- superpathway of seleno-compound metabolism: 1, 8
- superpathway of indole-3-acetate conjugate biosynthesis: 1, 4
- choline degradation IV: 1, 0
- L-glutamate degradation IV: 1, 9
- UDP-beta-L-arabinose biosynthesis II (from beta-L-arabinose): 1, 14
- luteolin biosynthesis: 1, 3
- pyridine nucleotide cycling (plants): 1, 7
- cutin biosynthesis: 1, 2
- itaconate biosynthesis I: 1, 0
- pyruvate to cytochrome bo oxidase electron transfer: 1, 0
- glycerol degradation I: 1, 0
- juvenile hormone III biosynthesis I: 1, 0
- coumarins biosynthesis (engineered): 1, 0
- UDP-sugars interconversion: 1, 0
- L-tryptophan degradation VIII (to tryptophol): 1, 0
- Fluorobenzoate degradation: 1, 0
- thiocyanate degradation I: 1, 0
- nitrate reduction I (denitrification): 1, 0
- extended VTC2 cycle: 1, 0
- betaxanthin biosynthesis (via dopaxanthin): 1, 0
- lovastatin biosynthesis: 1, 0
- superpathway of fucose and rhamnose degradation: 1, 0
- superpathway of photosynthetic hydrogen production: 1, 0
- Naphthalene degradation: 1, 0
- 1D-myo-inositol hexakisphosphate biosynthesis III (Spirodela polyrrhiza): 1, 0
- L-ascorbate biosynthesis V: 1, 0
- adenine and adenosine salvage II: 1, 0
- ppGpp biosynthesis: 1, 0
- glycine betaine biosynthesis III (plants): 1, 0
- nitrate reduction II (assimilatory): 1, 0
- dimethyl sulfide biosynthesis from methionine: 1, 0
- iron reduction and absorption: 1, 0
- pyrimidine deoxyribonucleotides de novo biosynthesis II: 1, 0
- stearate biosynthesis I (animals and fungi): 1, 0
- superpathway of purines degradation in plants: 1, 0

Biomass reaction biomass0: 0.016 L-Glutamate + 0.0418 Glycine + 0.036 L-Alanine + 0.0119 L-Lysine + 0.0135 L-Aspartate + 0.0112 L-Arginine + 0.0087 L-Glutamine + 0.0182 L-Serine + 0.0059 L-Methionine + 0.002 L-Tryptophan + 0.008 L-Phenylalanine + 0.0048 L-Tyrosine + 0.0045 L-Cysteine + 0.0241 L-Leucine + 0.0044 L-Histidine + 0.0157 L-Proline + 0.0078 L-Asparagine + 0.0203 L-Valine + 0.0151 L-Threonine + 0.0117 L-Isoleucine + 30.0004 ATP + 0.00044 CTP + 0.00039 GTP + 0.00046 UTP + 0.00047 dATP + 0.00044 dCTP + 0.00039 dGTP + 0.00049 TTP + 0.2469 ALPHA-D-GLUCOSE + 0.0363 FRUCTOSE + 0.1654 alpha-D-Xylose + 0.0346 alpha-D-Galactose + 0.006 beta-D-Ribofuranose + 0.005 ALPHA-D-MANNOSE + 0.0405 alpha-L-Arabinose + 0.0352 beta-D-Glucuronic acid + 0.016 D-Galacturonate + 0.0208 Glycerol-3-phosphate + 0.0022 UDP-6-sulfoquinovose + 0.003 L-Inositol + 0.0008 alpha-L-Rhamnose + 0.012 Ferulate + 0.003 4-Coumarate + 0.00655 Palmitate + 0.00176 ocdca + 0.00207 Sitosterol + 0.00048 Campesterol + 0.00064 Stigmasterol + 0.0001 Phytosphingosine + 0.0001 Choline + 0.0001 Aminoethanol + 0.0001 BIOT + 0.0001 TPP + 0.0001 Pyridoxal phosphate + 0.0001 NAD + 0.0001 NADH + 0.0001 NADP + 0.0001 NADPH + 0.0001 FAD + 0.0001 FMN + 0.0001 CoA + 0.0001 Tetrahydrofolate + 0.0001 5-Formyltetrahydrofolate + 0.0001 10-Formyltetrahydrofolate + 0.0001 5-10-Methenyltetrahydrofolate + 0.0001 5-10-Methylenetetrahydrofolate + 0.0001 5-Methyltetrahydrofolate + 0.0001 Vitamin E + 0.00096 L-Ascorbate + 0.0001 Ubiquinone-9 + 0.000155 Plastoquinone A + 0.0001 S-Adenosyl-L-methionine + 0.0001 (R)-Lipoic acid + 0.000159 Phosphopantetheine + 0.0121 Oxaloacetate + 0.006 L-Malate + 0.002 Citrate + 0.014 cis-Aconitate + 0.006 L-Lactate + 0.0041 Chlorophyll a + 0.0004 beta-Carotene + 0.0008 Lutein + 0.0001 hemeO + 0.307 K+ + 0.21 Cl- + 0.0001 (-)-ABA + 0.0001 Indoleacetate + 0.0001 Gibberellin + 0.0001 Ethylene + 0.0001 Zeatin + 0.0001 Castasterone + 30 H2O => 0.00351 PPi + 30 ADP + 30 Phosphate + 30 H+ + Biomass